One subsystem of EMBL GEMs Actinomyces massiliensis 4401292, a genome-scale metabolic model of Actinomyces massiliensis 4401292: 4 reactions and 2 genes.
The model file names no subsystems; reactions are grouped by the subsystem or pathway that their identifiers have in BiGG, VMH, KEGG or MetaCyc, so a group may be only a fragment of its pathway.

- H2O + Two disacharide linked murein units, pentapeptide corsslinked tripeptide (A2pm->A2pm) (middle of chain) -> Two linked disacharide pentapeptide and tripeptide murein units (uncrosslinked, middle of chain) in the periplasm. Murein L,D-endopeptidase (murein5px3p) (periplasm), encoded by WP_008731586.1 or WP_017195790.1.
- Two linked disacharide tetrapeptide and tripeptide murein units (uncrosslinked, middle of chain) -> N-Acetyl-D-glucosamine(anhydrous)N-Acetylmuramyl-tripeptide + N-Acetyl-D-glucosamine(anhydrous)N-Acetylmuramyl-tetrapeptide in the periplasm. Murein lytic transglycosylase (murein4p3p) (periplasm), no gene assigned.
- N-Acetyl-D-glucosamine(anhydrous)N-Acetylmuramyl-tripeptide + H2O -> L-alanine-D-glutamate-meso-2,6-diaminoheptanedioate + N-Acetyl-D-glucosamine(anhydrous)N-Acetylmuramic acid in the periplasm. N-Acetyl-D-glucosamine(anhydrous)N-Acetylmuramyl-tripeptide amidase (periplasm), no gene assigned.
- N-Acetyl-D-glucosamine(anhydrous)N-Acetylmuramyl-tetrapeptide + H2O -> L-alanine-D-glutamate-meso-2,6-diaminoheptanedioate-D-alanine + N-Acetyl-D-glucosamine(anhydrous)N-Acetylmuramic acid in the periplasm. N-Acetyl-D-glucosamine(anhydrous)N-Acetylmuramyl-tetrapeptide amidase (periplasm), no gene assigned.

Genes: WP_008731586.1, WP_017195790.1

Subsystem: Murein Recycling